Pathway: RNA polymerase - Hydrogenophaga sp. YM1
KEGG pathway hyy03020
Organism: Hydrogenophaga sp. YM1 (Prokaryotes > Bacteria > Betaproteobacteria > Hydrogenophaga)
Genes are placed on KEGG's reference pathway by orthology. The organism may not use every step.
Class: Genetic Information Processing > Transcription

Genes
  rpoB (JNX00_01970): (GenBank) DNA-directed RNA polymerase subunit beta [K03043; EC 2.7.7.6]
  rpoC (JNX00_01975): (GenBank) DNA-directed RNA polymerase subunit beta' [K03046; EC 2.7.7.6]
  rpoA (JNX00_18930): (GenBank) DNA-directed RNA polymerase subunit alpha [K03040; EC 2.7.7.6]
  JNX00_16290: DNA-directed RNA polymerase subunit omega [K03060; EC 2.7.7.6]
